Arginine and proline metabolism in Microcoleus sp. PCC 7113
Subsystem of Path2Models BMID000000142283, a genome-scale metabolic model of Microcoleus sp. PCC 7113. It holds 42 reactions and 35 genes.
The model assigns no subsystems; reactions are grouped by the KEGG pathway of their KEGG reaction, so a group may be only a fragment of its pathway. Arrows are two-way because the pipeline did not curate directions.

1. L-Glutamate:ammonia ligase (ADP-forming) (MNXR32767_i), EC 6.3.1.2
   H(+) + L-glutamine zwitterion + ADP + phosphate ⇌ NH4(+) + ATP + L-glutamate  (intracellular)
   Genes: Mic7113_1135 or Mic7113_3903 or Mic7113_3971 or Mic7113_6380

2. L-Glutamate:NADP+ oxidoreductase (deaminating) (MNXR33333_i), EC 1.4.1.13, 1.4.1.2, 1.4.1.3, 1.4.1.4
   H2O + NADP(+) + L-glutamate ⇌ H(+) + NH4(+) + 2-oxoglutarate + NADPH  (intracellular)
   Genes: Mic7113_1989 or Mic7113_0013 or Mic7113_1423

3. L-erythro-4-hydroxyglutamate:2-oxoglutarate aminotransferase (MNXR59766_i), EC 2.6.1.1, 2.6.1.23
   2-oxoglutarate + 4-hydroxy-L-glutamate(1-) ⇌ L-glutamate + D-4-hydroxy-2-oxoglutarate  (intracellular)
   Genes: Mic7113_0013

4. D-4-Hydroxy-2-oxoglutarate glyoxylate-lyase (MNXR56317_i), EC 4.1.1.3, 4.1.2.14, 4.1.3.16
   pyruvate + glyoxylate ⇌ D-4-hydroxy-2-oxoglutarate  (intracellular)
   Genes: Mic7113_0486

5. D-Aspartate:2-oxoglutarate aminotransferase (MNXR59767_i), EC 2.6.1.21
   4-hydroxy-L-glutamate(1-) + oxaloacetate ⇌ D-4-hydroxy-2-oxoglutarate + D-aspartate(1-)  (intracellular)
   Genes: Mic7113_0013

6. L-Glutamine amidohydrolase (MNXR32746_i), EC 1.4.1.13, 1.4.7.1, 3.5.1.2, 3.5.1.38, 4.3.3.6, 6.3.5.4, 6.3.5.5
   H2O + L-glutamine zwitterion ⇌ NH4(+) + L-glutamate  (intracellular)
   Genes: Mic7113_3971 or Mic7113_6380 or Mic7113_1135 or Mic7113_3903

7. (S)-1-pyrroline-5-carboxylate:NAD+ oxidoreductase (MNXR32068_i), EC 1.5.1.-, 1.5.1.12
   2 H2O + (S)-1-pyrroline-5-carboxylate + NAD(+) ⇌ H(+) + NADH(2-) + L-glutamate  (intracellular)
   Genes: Mic7113_2684

8. (S)-1-pyrroline-5-carboxylate:NADP+ oxidoreductase (MNXR32829_i), EC 1.5.1.12
   2 H2O + (S)-1-pyrroline-5-carboxylate + NADP(+) ⇌ H(+) + NADPH + L-glutamate  (intracellular)
   Genes: Mic7113_2684

9. acetyl-CoA:L-glutamate N-acetyltransferase (MNXR30582_i), EC 2.1.4.1, 2.3.1.1
   H(+) + CoA + N-acetyl-L-glutamate(2-) ⇌ acetyl-CoA(4-) + L-glutamate  (intracellular)
   Genes: Mic7113_2173 or Mic7113_5358

10. N2-Acetyl-L-ornithine:L-glutamate N-acetyltransferase (MNXR33559_i), EC 2.3.1.35
   L-ornithinium(1+) + N-acetyl-L-glutamate(2-) ⇌ N(2)-acetyl-L-ornithine zwitterion + L-glutamate  (intracellular)
   Genes: Mic7113_5358

11. N2-Acetyl-L-ornithine amidohydrolase (MNXR437_i), EC 3.5.1.14, 3.5.1.16
   H2O + N(2)-acetyl-L-ornithine zwitterion ⇌ L-ornithinium(1+) + acetate  (intracellular)
   Genes: Mic7113_5358

12. Carbamoyl-phosphate:L-ornithine carbamoyltransferase (MNXR3940_i), EC 2.1.3.3
   H(+) + L-citrulline zwitterion + phosphate ⇌ L-ornithinium(1+) + carbamoyl phosphate(2-)  (intracellular)
   Genes: Mic7113_3320

13. L-Glutamate 5-semialdehyde:NAD+ oxidoreductase (MNXR32297_i), EC 1.5.1.12
   H2O + L-glutamic 5-semialdehyde zwitterion + NAD(+) ⇌ 2 H(+) + NADH(2-) + L-glutamate  (intracellular)
   Genes: Mic7113_2684

14. ATP:L-glutamate 5-phosphotransferase (MNXR32778_i), EC 2.7.2.11
   ATP + L-glutamate ⇌ L-gamma-glutamyl phosphate(2-) + ADP  (intracellular)
   Genes: Mic7113_2273

15. L-glutamate-5-semialdehyde:NADP+ 5-oxidoreductase (phosphorylating) (MNXR2454_i), EC 1.2.1.41
   H(+) + L-gamma-glutamyl phosphate(2-) + NADPH ⇌ L-glutamic 5-semialdehyde zwitterion + NADP(+) + phosphate  (intracellular)
   Genes: Mic7113_1888 or Mic7113_2716

16. N-acetyl-L-glutamate-5-semialdehyde:NADP+ 5-oxidoreductase (phosphrylating) (MNXR571_i), EC 1.2.1.38
   H(+) + N-acetyl-L-gamma-glutamyl phosphate(3-) + NADPH ⇌ 2-acetamido-5-oxopentanoate + NADP(+) + phosphate  (intracellular)
   Genes: Mic7113_6366

17. L-Proline:NADP+ 5-oxidoreductase (MNXR55820_i), EC 1.5.1.2
   2 H(+) + (S)-1-pyrroline-5-carboxylate + NADPH ⇌ L-proline + NADP(+)  (intracellular)
   Genes: Mic7113_5294 or Mic7113_2684

18. trans-4-Hydroxy-L-proline:NADP+ 5-oxidoreductase (MNXR3012_i), EC 1.5.1.12, 1.5.1.2
   H(+) + H(+) + NADPH + 1-pyrroline-3-hydroxy-5-carboxylate ⇌ NADP(+) + trans-4-hydroxy-L-proline zwitterion  (intracellular)
   Genes: Mic7113_5294

19. trans-4-Hydroxy-L-proline:NAD+ 5-oxidoreductase (MNXR3011_i), EC 1.5.1.12, 1.5.1.2
   H(+) + H(+) + NADH(2-) + 1-pyrroline-3-hydroxy-5-carboxylate ⇌ NAD(+) + trans-4-hydroxy-L-proline zwitterion  (intracellular)
   Genes: Mic7113_5294

20. trans-4-Hydroxy-L-proline:(acceptor) oxidoreductase (MNXR59472_i), EC 1.5.-.-, 1.5.1.12, 1.5.99.8
   H(+) + FADH2 + 1-pyrroline-3-hydroxy-5-carboxylate ⇌ trans-4-hydroxy-L-proline zwitterion + FAD  (intracellular)
   Genes: Mic7113_5294

21. L-Proline:NAD+ 5-oxidoreductase (MNXR4062_i), EC 1.5.1.2, 1.5.99.8
   H(+) + H(+) + NADH(2-) + (S)-1-pyrroline-5-carboxylate ⇌ L-proline + NAD(+)  (intracellular)
   Genes: Mic7113_5294 or Mic7113_2684

22. L-1-Pyrroline-3-hydroxy-5-carboxylate:NAD+ oxidoreductase (MNXR26532_i), EC 1.5.1.-, 1.5.1.12
   2 H2O + NAD(+) + 1-pyrroline-3-hydroxy-5-carboxylate ⇌ H(+) + NADH(2-) + 4-hydroxy-L-glutamate(1-)  (intracellular)
   Genes: Mic7113_2684

23. L-1-Pyrroline-3-hydroxy-5-carboxylate:NADP+ oxidoreductase (MNXR26535_i), EC 1.5.1.12
   2 H2O + NADP(+) + 1-pyrroline-3-hydroxy-5-carboxylate ⇌ H(+) + 4-hydroxy-L-glutamate(1-) + NADPH  (intracellular)
   Genes: Mic7113_2684

24. L-erythro-4-Hydroxyglutamate:NAD+ oxidoreductase (MNXR54919_i), EC 1.5.1.12, 1.5.99.8
   H2O + L-4-hydroxyglutamate semialdehyde + NAD(+) ⇌ 2 H(+) + NADH(2-) + 4-hydroxy-L-glutamate(1-)  (intracellular)
   Genes: Mic7113_2684

25. L-glutamate:NAD+ oxidoreductase (deaminating) (MNXR32818_i), EC 1.4.1.2, 1.4.1.3, 1.4.1.4
   H2O + NAD(+) + L-glutamate ⇌ H(+) + NADH(2-) + NH4(+) + 2-oxoglutarate  (intracellular)
   Genes: Mic7113_1989 or Mic7113_0013 or Mic7113_1423

26. Urea amidohydrolase (MNXR5297_i), EC 3.5.1.5
   2 H(+) + urea + H2O ⇌ CO(2) + 2 NH4(+)  (intracellular)
   Genes: Mic7113_2765 or Mic7113_2767 or Mic7113_2771

27. S-adenosyl-L-methionine carboxy-lyase [(5-deoxy-5-adenosyl)(3-aminopropyl)methylsulfonium-forming] (MNXR484_i), EC 4.1.1.50
   H(+) + S-adenosyl-L-methionine ⇌ CO(2) + S-adenosylmethioninaminium  (intracellular)
   Genes: Mic7113_2728

28. S-adenosylmethioninamine:putrescine 3-aminopropyltransferase (MNXR4892_i), EC 2.5.1.16
   H(+) + spermidine(3+) + 5'-S-methyl-5'-thioadenosine ⇌ putrescine + S-adenosylmethioninaminium  (intracellular)
   Genes: Mic7113_5346 or Mic7113_5774

29. S-adenosylmethioninamine:spermidine 3-aminopropyltransferase (MNXR4895_i), EC 2.5.1.16, 2.5.1.22
   H(+) + 5'-S-methyl-5'-thioadenosine + spermine(4+) ⇌ spermidine(3+) + S-adenosylmethioninaminium  (intracellular)
   Genes: Mic7113_5346 or Mic7113_5774

30. Agmatine amidinohydrolase (MNXR558_i), EC 3.5.3.11
   H2O + agmatinium(2+) ⇌ urea + putrescine  (intracellular)
   Genes: Mic7113_0049 or Mic7113_4680

31. L-arginine carboxy-lyase (agmatine-forming) (MNXR778_i), EC 4.1.1.19
   H(+) + L-argininium(1+) ⇌ CO(2) + agmatinium(2+)  (intracellular)
   Genes: Mic7113_3586

32. 4-Guanidinobutanamide amidohydrolase (MNXR55041_i), EC 3.5.1.4
   H2O + 4-guanidiniumylbutanamide(1+) ⇌ 4-guanidinobutanoic acid zwitterion + NH4(+)  (intracellular)
   Genes: Mic7113_3747

33. L-Arginine iminohydrolase (MNXR777_i), EC 3.5.3.15, 3.5.3.6
   H2O + L-argininium(1+) ⇌ NH4(+) + L-citrulline zwitterion  (intracellular)
   Genes: Mic7113_5682

34. L-Citrulline:L-aspartate ligase (AMP-forming) (MNXR783_i), EC 6.3.4.5
   H(+) + diphosphate(3-) + AMP + (N(omega)-L-arginino)succinate(1-) ⇌ L-citrulline zwitterion + ATP + L-aspartate(1-)  (intracellular)
   Genes: Mic7113_5980

35. N-(omega)-Hydroxyarginine,NADPH:oxygen oxidoreductase (nitric-oxide-forming) (MNXR55775_i), EC 1.14.13.165, 1.14.13.39
   H(+) + 2 H2O + 2 L-citrulline zwitterion + 2 nitric oxide + NADP(+) ⇌ 2 H(+) + 2 N(omega)-hydroxyarginine + 2 dioxygen + NADPH  (intracellular)
   Genes: Mic7113_5682

36. L-Arginine,NADPH:oxygen oxidoreductase (N-(omega)-hydroxyarginine-forming) (MNXR55774_i), EC 1.14.13.165, 1.14.13.39
   H(+) + dioxygen + NADPH + L-argininium(1+) ⇌ H(+) + N(omega)-hydroxyarginine + H2O + NADP(+)  (intracellular)
   Genes: Mic7113_5682

37. L-Arginine,NADPH:oxygen oxidoreductase (nitric-oxide-forming) (MNXR7577_i), EC 1.14.13.165, 1.14.13.39
   4 H2O + 2 L-citrulline zwitterion + 2 nitric oxide + 3 NADP(+) ⇌ H(+) + 4 dioxygen + 3 NADPH + 2 L-argininium(1+)  (intracellular)
   Genes: Mic7113_5682

38. 2-(Nomega-L-arginino)succinate arginine-lyase (fumarate-forming) (MNXR782_i), EC 4.3.2.1
   L-argininium(1+) + fumarate(2-) ⇌ (N(omega)-L-arginino)succinate(1-)  (intracellular)
   Genes: Mic7113_4232

39. L-proline:(acceptor) oxidoreductase (MNXR56693_i), EC 1.5.99.8
   H(+) + AH2 + (S)-1-pyrroline-5-carboxylate ⇌ L-proline + an oxidized electron acceptor  (intracellular)
   Genes: Mic7113_2684 or Mic7113_5294

40. R00135 (MNXR59113_i), EC 3.4.11.5
   H2O + a peptide ⇌ L-proline + a peptide  (intracellular)
   Genes: Mic7113_1313 or Mic7113_3888

41. ATP:N-acetyl-L-glutamate 5-phosphotransferase (MNXR382_i), EC 2.7.2.8
   ATP + N-acetyl-L-glutamate(2-) ⇌ N-acetyl-L-gamma-glutamyl phosphate(3-) + ADP  (intracellular)
   Genes: Mic7113_3800

42. Creatinine amidohydrolase (MNXR6028_i), EC 3.5.2.10
   creatinine + H2O ⇌ creatine zwitterion  (intracellular)
   Genes: Mic7113_1305 or Mic7113_1416